One subsystem of The Consensus Genome-Scale Metabolic Model of Yeast (hongzhonglu/digital_cell_course), a genome-scale metabolic model of Saccharomyces cerevisiae S288C: 26 reactions and 2 genes.

1. 1D-myo-inositol 1-phosphate transport
   1D-myo-inositol 1-phosphate [endoplasmic reticulum] <=> 1D-myo-inositol 1-phosphate [cytoplasm]
   MetaNetX MNXR101573

2. ADP transport
   ADP [cytoplasm] <=> ADP [endoplasmic reticulum]
   MetaNetX MNXR95484

3. ATP transport
   ATP [cytoplasm] <=> ATP [endoplasmic reticulum]
   MetaNetX MNXR96140

4. CO2 transport
   carbon dioxide [cytoplasm] <=> carbon dioxide [endoplasmic reticulum]
   MetaNetX MNXR96810

5. coenzyme A transport
   coenzyme A [cytoplasm] <=> coenzyme A [endoplasmic reticulum]
   MetaNetX MNXR96815

6. dolichol phosphate transport
   dolichyl phosphate [cytoplasm] <=> dolichyl phosphate [endoplasmic reticulum]

7. ergosta-5,6,22,24,(28)-tetraen-3beta-ol transport
   ergosta-5,7,22,24(28)-tetraen-3beta-ol [cytoplasm] <=> ergosta-5,7,22,24(28)-tetraen-3beta-ol [endoplasmic reticulum]
   MetaNetX MNXR97951

8. ergosterol transport
   ergosterol [endoplasmic reticulum] <=> ergosterol [cytoplasm]
   MetaNetX MNXR97950

9. H+ diffusion
   H+ [cytoplasm] <=> H+ [endoplasmic reticulum]
   MetaNetX MNXR100765

10. hexacosanoyl-CoA transport
   hexacosanoyl-CoA [cytoplasm] <=> hexacosanoyl-CoA [endoplasmic reticulum]
   MetaNetX MNXR124347

11. mannan transport
   mannan [cytoplasm] <=> mannan [endoplasmic reticulum]
   MetaNetX MNXR101396

12. NADP(+) transport
   NADP(+) [cytoplasm] <=> NADP(+) [endoplasmic reticulum]
   MetaNetX MNXR101896

13. NADPH transport
   NADPH [cytoplasm] <=> NADPH [endoplasmic reticulum]
   MetaNetX MNXR101894

14. O2 transport
   oxygen [cytoplasm] <=> oxygen [endoplasmic reticulum]
   MetaNetX MNXR102090

15. palmitoyl-CoA transport
   palmitoyl-CoA [cytoplasm] <=> palmitoyl-CoA [endoplasmic reticulum]
   MetaNetX MNXR103046

16. squalene transport
   squalene [cytoplasm] <=> squalene [endoplasmic reticulum]
   MetaNetX MNXR104530

17. squalene-2,3-epoxide transport
   (S)-2,3-epoxysqualene [endoplasmic reticulum] <=> (S)-2,3-epoxysqualene [cytoplasm]
   MetaNetX MNXR104505

18. tetracosanoyl-CoA transport
   tetracosanoyl-CoA [cytoplasm] <=> tetracosanoyl-CoA [endoplasmic reticulum]
   MetaNetX MNXR137463

19. water diffusion
   H2O [cytoplasm] <=> H2O [endoplasmic reticulum]
   Genes: AQY2 [YLL052C] or AQY1 [YPR192W]
   MetaNetX MNXR98641

20. long-chain base transport
   long-chain base backbone [endoplasmic reticulum] => long-chain base backbone [cytoplasm]
   Note: pseudo-reaction part of the SLIMEr formalism (PR #112); units in mg/gDWh

21. long-chain base phosphate transport
   long-chain base phosphate backbone [endoplasmic reticulum] => long-chain base phosphate backbone [cytoplasm]
   Note: pseudo-reaction part of the SLIMEr formalism (PR #112); units in mg/gDWh

22. acetate transport
   acetate [cytoplasm] <=> acetate [endoplasmic reticulum]
   MetaNetX MNXR95431
   Note: added after Gapfilling (PR #185); rhea:27814; unknown transporter

23. O-phosphoethanolamine transport
   H+ [cytoplasm] + O-phosphoethanolamine [cytoplasm] <=> H+ [endoplasmic reticulum] + O-phosphoethanolamine [endoplasmic reticulum]
   MetaNetX MNXR135002
   Note: added after Gapfilling (PR #185); seed:rxn05716; unknown transporter

24. UMP transport
   UMP [cytoplasm] <=> UMP [endoplasmic reticulum]
   MetaNetX MNXR105127
   Note: added after Gapfilling (PR #185); rhea:27926; unknown transporter

25. glutathione transport
   glutathione [cytoplasm] <=> glutathione [endoplasmic reticulum]
   MetaNetX MNXR100449
   Note: added after Gapfilling (PR #185); seed:rxn08677; unknown transporter

26. UDP-D-glucose transport
   UDP-D-glucose [cytoplasm] <=> UDP-D-glucose [endoplasmic reticulum]
   MetaNetX MNXR105071
   Note: added after Gapfilling (PR #185); seed:rxn09353; unknown transporter

Genes: AQY2, AQY1

Subsystem: Transport [c, er]